One subsystem of SRR9220387.asm1 (Gibbons-Lab/2021_microbiome_course_data), a genome-scale metabolic model of an organism or community that the file does not name: 3 reactions and 4 genes.
The model file names no subsystems; reactions are grouped by the subsystem or pathway that their identifiers have in BiGG, VMH, KEGG or MetaCyc, so a group may be only a fragment of its pathway.

reaction | equation | compartment | EC | gene rule | PMID
BUTCT2 | Acetoacetate + Butanoyl-CoA → Acetoacetyl-CoA + Butyrate (n-C4:0) | cytosol | - | k141_147_172 and k141_147_173 | -
GCDH | Glutaryl-CoA mitochondria ⇌ Crotonoyl-CoA + CO2 + H+ | cytosol | - | k141_26_113 | -
OGDE1 | 2 Oxoadipate + Lipoamide + H+ → S-Glutaryldihydrolipoamide + CO2 | cytosol | - | k141_45_28 | -

Subsystem: Lysine degradation